# De Novo Triacylglycerol Biosynthesis TG(i-20:0/20:0/i-14:0) (PW149287)

Organism: Mus musculus
Category: Metabolic
Propagated by homology from PW041022

## Summary
A triglyceride (TG, triacylglycerol, TAG, or triacylglyceride) is an ester derived from glycerol and three fatty acids. Triglycerides are the main constituents of body fat in humans and other animals, as well as vegetable fat. They are also present in the blood to enable the bidirectional transference of adipose fat and blood glucose from the liver, and are a major component of human skin oils. (Wikipedia) De novo biosynthesis of triglycerides is also known as the phosphatidic acid pathway, and it is mainly associated with the liver and adipose tissue. All membrane-localized enzymes are coloured dark green in the image. First, dihydroxyacetone phosphate (or glycerone phosphate) from glycolysis is used by the cytosolic enzyme glycerol-3-phosphate dehydrogenase [NAD(+)] to synthesize sn-glycerol 3-phosphate. Second, the mitochondrial outer membrane enzyme glycerol-3-phosphate acyltransferase esterifies an acyl-group to the sn-1 position of sn-glycerol 3-phosphate to form 1-acyl-sn-glycerol 3-phosphate (lysophosphatidic acid or LPA). The next three steps are localized to the endoplasmic reticulum membrane. The enzyme 1-acyl-sn-glycerol-3-phosphate acyltransferase converts LPA into phosphatidic acid (1,2-diacyl-sn-glycerol 3-phosphate) by esterifying an acyl-group to the sn-2 position of the glycerol backbone. Next, magnesium-dependent phosphatidate phosphatase catalyzes the conversion of phosphatidic acid into diacylglycerol. Last, the enzyme diacylglycerol O-acyltransferase synthesizes triacylglycerol from diacylglycerol and a fatty acyl-CoA.

## Proteins
Glycerol-3-phosphate dehydrogenase [NAD(+)], cytoplasmic (Gpd1, P13707)

## Metabolites
Coenzyme A; DG(i-20:0/20:0/0:0); Dihydroxyacetone phosphate; Eicosanoyl-CoA; Glycerol 3-phosphate; Hydrogen Ion; Isoeicosanoyl-CoA; Isotetradecanoyl-CoA; LysoPA(i-20:0/0:0); NAD; NADH; PA(i-20:0/20:0); Phosphate; TG(i-20:0/20:0/i-14:0); Water

## Reactions among these elements
1. Dihydroxyacetone phosphate + NADH => Glycerol 3-phosphate + NAD; catalyst: Glycerol-3-phosphate dehydrogenase [NAD(+)], cytoplasmic (Gpd1)
2. Isoeicosanoyl-CoA + Glycerol 3-phosphate => Coenzyme A + LysoPA(i-20:0/0:0); catalyst: Glycerol-3-phosphate acyltransferase (Gpam)
3. LysoPA(i-20:0/0:0) + Eicosanoyl-CoA => Coenzyme A + PA(i-20:0/20:0); catalyst: 1-Acyl-sn-glycerol-3-phosphate acyltransferase
4. PA(i-20:0/20:0) + Water => DG(i-20:0/20:0/0:0) + Phosphate; catalyst: Phosphatidate phosphatase
5. DG(i-20:0/20:0/0:0) + Isotetradecanoyl-CoA => TG(i-20:0/20:0/i-14:0) + Coenzyme A; catalyst: Diacylglycerol O-acyltransferase